One subsystem of 16bestgem Thalassiosira pseudonana, a genome-scale metabolic model of Thalassiosira pseudonana: 4 reactions and 10 genes.

1. 5'-exoribonuclease (misleading)
   a tRNA precursor with a 5' extension and a long 3' trailer + H2O → a tRNA precursor with a 5' extension + a ribonucleoside 5'-monophosphate  (cytosol)
   Genes: (THAPSDRAFT_21580) or (THAPSDRAFT_21580 and THAPSDRAFT_4864)

2. RXN0-6480
   a tRNA precursor with a 5' extension + H2O → an uncharged tRNA + a tRNA fragment  (cytosol)
   Genes: (THAPSDRAFT_9754 and THAPSDRAFT_269034 and THAPSDRAFT_269743) or (THAPSDRAFT_11606) or (THAPSDRAFT_29212) or (THAPSDRAFT_261684) or (THAPSDRAFT_1010) or (THAPSDRAFT_900)

3. RXN0-6479
   a tRNA precursor with a 5' extension and a long 3' trailer + H2O → a tRNA precursor with a 5' extension and a short 3' extension + a nucleoside 5'-monophosphate  (cytosol)
   Genes: (THAPSDRAFT_21580) or (THAPSDRAFT_21580 and THAPSDRAFT_4864)

4. RNase P
   a tRNA precursor with a 5' extension and a short 3' extension + H2O → a tRNA precursor with a short 3' extension + a tRNA fragment  (cytosol)
   Genes: (THAPSDRAFT_9754 and THAPSDRAFT_269034 and THAPSDRAFT_269743) or (THAPSDRAFT_11606) or (THAPSDRAFT_29212) or (THAPSDRAFT_261684) or (THAPSDRAFT_1010) or (THAPSDRAFT_900)

Subsystem: tRNA processing